Amino Acid Metabolism in Clostridium ljungdahlii DSM 13528
Subsystem of Clostridium ljungdahlii DSM 13528 (matthiaskoenig/cy3sbml), a genome-scale metabolic model of Clostridium ljungdahlii DSM 13528. It holds 4 reactions and 4 genes.
The model file names no subsystems; reactions are grouped by the subsystem or pathway that their identifiers have in BiGG, VMH, KEGG or MetaCyc, so a group may be only a fragment of its pathway.

- Acetyl-CoA + H2O + 2-Oxoglutarate → M 2 Hydroxybutane 1 2 4 tricarboxylate - + H+ + CoA in the cytosol. homocitrate synthase, encoded by CLJU_RS02440.
- alpha-D-Ribose 5-phosphate + L-Glutamine + Glyceraldehyde 3-phosphate → L-Glutamate + Phosphate + H+ + Pyridoxal 5'-phosphate + 3 H2O in the cytosol. Pyridoxal-5-phosphate synthase, encoded by CLJU_RS19490 and CLJU_RS19495.
- L-Glutamate + N2-Acetyl-L-ornithine ⇌ N-Acetyl-L-glutamate + Ornithine in the cytosol. ornithine transacetylase (EC 2.3.1.35), encoded by CLJU_RS10570.
- L-Threonine + O-Phospho-L-serine → L-Serine + L-Threonine O-3-phosphate in the cytosol. threonine phosphotransferase, no gene assigned.